One subsystem of GCF_039832195.1 (pascalaldo/bigg_models_data), a genome-scale metabolic model of an organism or community that the file does not name: 6 reactions and 12 genes.
The model file names no subsystems; reactions are grouped by the subsystem or pathway that their identifiers have in BiGG, VMH, KEGG or MetaCyc, so a group may be only a fragment of its pathway.

reaction | equation | compartment | EC | gene rule | PMID
UDP N acetylglucosamine diphosphorylase | N-Acetyl-D-glucosamine 1-phosphate + H+ + UTP ⇌ Diphosphate + UDP-N-acetyl-D-galactosamine | cytosol | 2.7.7.23 | CLOINNGCF_039832195_00140 | -
Glutamine synthetase | ATP + L-Glutamate + Ammonium → ADP + L-Glutamine + H+ + Phosphate | cytosol | 6.3.1.2 | CLOINNGCF_039832195_08870 or CLOINNGCF_039832195_09820 | -
Glutaminase | L-Glutamine + H2O → L-Glutamate + Ammonium | cytosol | 1.4.1.13, 1.4.7.1, 3.5.1.2, 3.5.1.38, 4.3.3.6, 6.3.4.2, 6.3.5.2, 6.3.5.4, 6.3.5.5 | CLOINNGCF_039832195_09645 or CLOINNGCF_039832195_10830 | -
Glutamate dehydrogenase (NADP) | L-Glutamate + H2O + NADP+ ⇌ 2-Oxoglutarate + H+ + NADPH + Ammonium | cytosol | 1.4.1.13, 1.4.1.3, 1.4.1.4 | CLOINNGCF_039832195_07655 or CLOINNGCF_039832195_08890 | -
Glutamate synthase  NADH2 | 2-Oxoglutarate + L-Glutamine + H+ + NADH → 2 L-Glutamate + NAD+ | cytosol | 1.4.1.14 | CLOINNGCF_039832195_09645 or (CLOINNGCF_039832195_08875 and CLOINNGCF_039832195_08880 and CLOINNGCF_039832195_08885 and CLOINNGCF_039832195_09070) | -
Glutamate synthase (NADPH) | 2-Oxoglutarate + L-Glutamine + H+ + NADPH → 2 L-Glutamate + NADP+ | cytosol | 1.4.1.13 | CLOINNGCF_039832195_08880 or CLOINNGCF_039832195_09645 or (CLOINNGCF_039832195_08880 and CLOINNGCF_039832195_16465) | -

Genes: CLOINNGCF_039832195_08870, CLOINNGCF_039832195_09820, CLOINNGCF_039832195_07655, CLOINNGCF_039832195_08890, CLOINNGCF_039832195_09645, CLOINNGCF_039832195_10830, CLOINNGCF_039832195_08875, CLOINNGCF_039832195_08880, CLOINNGCF_039832195_08885, CLOINNGCF_039832195_09070, CLOINNGCF_039832195_16465, CLOINNGCF_039832195_00140

Subsystem: Glutamate metabolism